Reactions with no subsystem in Escherichia coli EC1869
Subsystem of AGORA2 Escherichia coli EC1869, a genome-scale metabolic model of Escherichia coli EC1869, version 2.01. It holds 39 reactions and 22 genes.

1. ATP synthase (four protons for one ATP), periplasmatic
   ADP [cytosol] + 4 H+ [periplasm] + phosphate [cytosol] → ATP [cytosol] + H2O [cytosol] + 3 H+ [cytosol]

2. cytochrome oxidase bd (ubiquinol-8: 2 protons), periplasmatic
   2 H+ [cytosol] + 0.5 O2 [cytosol] + Ubiquinol-8 [cytosol] → H2O [cytosol] + 2 H+ [periplasm] + Ubiquinone-8 [cytosol]

3. formate dehydrogenase (quinone-8: 2 protons), periplasmatic
   Formate [cytosol] + 3 H+ [cytosol] + Ubiquinone-8 [cytosol] → CO2 [cytosol] + 2 H+ [periplasm] + Ubiquinol-8 [cytosol]

4. FMNH2-dependent monooxygenase, EC 1.14.14.5
   Reduced FMN + Isethionic acid + O2 → FMN + glycolaldehyde + H2O + H+ + Sulfite  (cytosol)
   Genes: ECEC1869_RS19810 or WP_000055981.1

5. FMNH2-dependent monooxygenase (methanesulfonate), EC 1.14.14.34, 1.14.14.5, 1.14.14.
   Reduced FMN + methanesulfonate + O2 → formaldehyde + FMN + H2O + H+ + Sulfite  (cytosol)
   Genes: ECEC1869_RS19810 or WP_000055981.1

6. FMNH2-dependent monooxygenase (ethanesulfonate)
   ethanesulfonate + Reduced FMN + O2 → Acetaldehyde + FMN + H2O + H+ + Sulfite  (cytosol)
   Genes: WP_000055981.1 or ECEC1869_RS19810

7. FMNH2-dependent monooxygenase (butanesulfonate), EC 1.14.14.5
   butanesulfonate + Reduced FMN + O2 → Butanal + FMN + H2O + H+ + Sulfite  (cytosol)
   Genes: WP_000055981.1 or ECEC1869_RS19810

8. FMN-dependent monooxygenase (hexanesulfonate)
   Reduced FMN + hexanesulfonate + O2 → FMN + H2O + H+ + hexanal + Sulfite  (cytosol)
   Genes: ECEC1869_RS19810 or WP_000055981.1

9. FMNH2-dependent monooxygenase (sulfoacetate)
   Reduced FMN + O2 + sulfoacetate → FMN + glyoxylate + H2O + H+ + Sulfite  (cytosol)
   Genes: WP_000055981.1 or ECEC1869_RS19810

10. Fe2 NAD oxidoreductase
   2 Fe2+ + H+ + NAD+ ⇌ 2 Fe3+ + NADH  (cytosol)
   Genes: ECEC1869_RS20445

11. bio1
   0.0030965 10-Formyltetrahydrofolate + 0.0030965 2-Demethylmenaquinone 8 + 0.0030965 5-Methyltetrahydrofolate + 0.0030965 acyl carrier protein + 0.025011 Peptidoglycan polymer (n subunits) + 0.0030965 Adenosylcobalamin + 0.42793 L-alanine + 0.0030965 S-Adenosyl-L-methionine + 0.2467 L-arginine + 0.20083 L-asparagine + 0.20083 L-aspartate + 40.1102 ATP + 0.0030965 calcium(2+) + 0.0030965 Chloride + 0.010648 cardiolipin (tetraoctadecanoyl, n-C18:0) + 0.010648 cardiolipin (14-methyl-hexadecanoyl, anteiso-C17) + 0.010648 cardiolipin (15-methyl-hexadecanoyl, iso-C17) + 0.0030965 CoA + 0.0030965 Co2+ + 0.025011 core oligosaccharide lipid A + 0.084104 CTP + 0.0030965 Cu2+ + 0.076147 L-cysteine + 0.015925 dATP + 0.016117 dCTP + 0.016117 dGTP + DNA replication + 0.02504 dTDP-L-rhamnose + 0.015925 dTTP + 0.0030965 FAD + 0.0030965 Fe2+ + 0.0030965 Fe3+ + 0.21909 L-glutamine + 0.21909 L-glutamate + 0.50987 Glycine + 0.0030965 Reduced glutathione + 0.13541 GTP + 35.5403 H2O + 0.079264 L-histidine + 0.2418 L-isoleucine + 0.0030965 potassium + 0.02504 KDO(2)-lipid IV(A) with laurate + 0.37539 L-leucine + 0.28544 L-lysine + 0.1278 L-methionine + 0.0030965 magnesium + 0.0030965 Mn2+ + 0.0030965 Menaquinone 8 + 0.0030965 NAD+ + 0.0030965 NADP+ + 0.010648 phosphatidylethanolamine (dioctadecanoyl, n-C18:0) + 0.010648 Phosphatidylethanolamine (14-methyl-hexadecanoyl, anteiso-C17) + 0.010648 Phosphatidylethanolamine (15-methyl-hexadecanoyl, iso-C17) + 0.010648 Phosphatidylglycerol (dioctadecanoyl, n-C18:0) + 0.010648 Phosphatidylglycerol (14-methyl-hexadecanoyl, anteiso-C17) + 0.010648 Phosphatidylglycerol (15-methyl-hexadecanoyl, iso-C17) + 0.15452 L-phenylalanine + 0.0030965 Protoheme + 0.18435 L-proline + Protein biosynthesis + 0.0030965 Putrescine + 0.0030965 Pyridoxal 5-phosphate + 0.0030965 Ubiquinone-8 + 0.0030965 Riboflavin + RNA transcription + 0.17946 L-serine + 0.0030965 Siroheme + 0.0030965 sulfate + 0.0030965 Spermidine + 0.0030965 5,6,7,8-Tetrahydrofolate + 0.0030965 Thiamine diphosphate + 0.21107 L-threonine + 0.047202 L-tryptophan + 0.12068 L-tyrosine + 0.025011 Undecaprenyl diphosphate + 0.090832 UTP + 0.35223 L-valine + 0.0030965 Zinc → 0.025011 Peptidoglycan polymer (n-1 subunits) + 40 ADP + 0.0030965 apoprotein + Produced biomass + 0.0030965 Cobinamide + 0.0030965 5,6-Dimethylbenzimidazole + 40 H+ + 39.9969 phosphate + 0.4846 Diphosphate  (cytosol)

12. flavin reductase (NAD), EC 1.5.1.36, 1.5.1.41
   H+ + NADH + Riboflavin → NAD+ + Reduced riboflavin  (cytosol)
   Genes: ECEC1869_RS21965

13. frdo, EC 1.18.1.2
   Reduced ferredoxin + NADP+ → Oxidized ferredoxin + H+ + NADPH  (cytosol)
   Genes: ECEC1869_RS02190 or WP_001287049.1 or WP_000796310.1

14. hydrogen:ferredoxin oxidoreductase, EC 1.12.7.2
   Reduced ferredoxin → Oxidized ferredoxin + Hydrogen  (cytosol)

15. hydrogenase (ubiquinone-8: 2 protons), periplasmatic
   Hydrogen [cytosol] + 2 H+ [cytosol] + Ubiquinone-8 [cytosol] → 2 H+ [periplasm] + Ubiquinol-8 [cytosol]

16. Hydrogenase (menaquinone8: 2 protons), periplasmatic
   Hydrogen [cytosol] + 2 H+ [cytosol] + Menaquinone 8 [cytosol] → 2 H+ [periplasm] + Menaquinol 8 [cytosol]

17. Cytochrome oxidase, proton pump (Menaquinol), periplasmatic
   4 H+ [cytosol] + Menaquinol 8 [cytosol] + 0.5 O2 [cytosol] → H2O [cytosol] + 4 H+ [periplasm] + Menaquinone 8 [cytosol]

18. NADH dehydrogenase (menaquinone-8 & 0 protons), EC 1.6.5.3
   H+ + Menaquinone 8 + NADH → Menaquinol 8 + NAD+  (cytosol)
   Genes: ECEC1869_RS18100 or WP_001301763.1

19. cytochrome oxidase bd (menaquinol-8: 2 protons), periplasmatic
   2 H+ [cytosol] + Menaquinol 8 [cytosol] + 0.5 O2 [cytosol] → H2O [cytosol] + 2 H+ [periplasm] + Menaquinone 8 [cytosol]

20. Dimethyl sulfoxide reductase (Menaquinol 8), EC 1.8.5.3
   Dimethyl sulfoxide + Menaquinol 8 → Dimethyl sulfide + H2O + Menaquinone 8  (cytosol)
   Genes: (ECEC1869_RS0127770 or WP_001508658.1 or ECEC1869_RS20005) and (ECEC1869_RS09285 or ECEC1869_RS19995) and (ECEC1869_RS09280 or ECEC1869_RS20000)

21. Dimethyl sulfoxide reductase (Menaquinol), periplasmatic
   Dimethyl sulfoxide [periplasm] + Menaquinol 8 [cytosol] → Dimethyl sulfide [periplasm] + H2O [periplasm] + Menaquinone 8 [cytosol]

22. Ammonia-forming cytochrome c nitrite reductase, periplasmic (Menaquinol), periplasmatic
   2 H+ [periplasm] + 3 Menaquinol 8 [cytosol] + Nitrite [periplasm] → 2 H2O [periplasm] + 3 Menaquinone 8 [cytosol] + Ammonium [periplasm]

23. Nitrate reductase (Menaquinol-8), periplasmatic
   2 H+ [cytosol] + Menaquinol 8 [cytosol] + Nitrate [cytosol] → H2O [cytosol] + 2 H+ [periplasm] + Menaquinone 8 [cytosol] + Nitrite [cytosol]

24. Cytochrome c nitrite reductase, EC 1.7.2.2
   6 Ferricytochrome c + 2 H2O + Ammonium ⇌ 6 Ferrocytochrome C + 8 H+ + Nitrite  (cytosol)
   Genes: ECEC1869_RS01370

25. Respiratory nitrate reductase, periplasmic (Menaquinol), periplasmatic
   Menaquinol 8 [cytosol] + Nitrate [periplasm] → H2O [periplasm] + Menaquinone 8 [cytosol] + Nitrite [periplasm]

26. Ammonia-forming cytochrome c nitrite reductase, periplasmic (Ubiquinol), periplasmatic
   2 H+ [periplasm] + Nitrite [periplasm] + 3 Ubiquinol-8 [cytosol] → 2 H2O [periplasm] + Ammonium [periplasm] + 3 Ubiquinone-8 [cytosol]

27. Trimethylamine N-oxide reductase (menaquinol 8), EC 1.6.6.9
   H+ + Menaquinol 8 + Trimethylamine N-oxide → H2O + Menaquinone 8 + trimethylamine  (cytosol)
   Genes: (WP_001508658.1 or ECEC1869_RS0127770 or ECEC1869_RS20005) and (ECEC1869_RS19995 or ECEC1869_RS09285) and (ECEC1869_RS20000 or ECEC1869_RS09280)

28. Trimethylamine N-oxide reductase menaquinol 8 (extracellular) irreversible, periplasmatic
   H+ [periplasm] + Menaquinol 8 [cytosol] + Trimethylamine N-oxide [periplasm] → H2O [periplasm] + Menaquinone 8 [cytosol] + trimethylamine [periplasm]

29. Trimethylamine N-oxide reductase demethylmenaquinol 8 (extracellular), periplasmatic
   2-Demethylmenaquinol 8 [cytosol] + H+ [periplasm] + Trimethylamine N-oxide [periplasm] ⇌ 2-Demethylmenaquinone 8 [cytosol] + H2O [periplasm] + trimethylamine [periplasm]

30. Hydrogenase (Demethylmenaquinone-8: 2 protons), EC 1.12.99.6
   2-Demethylmenaquinone 8 + Hydrogen → 2-Demethylmenaquinol 8  (cytosol)
   Genes: (ECEC1869_RS19245 or ECEC1869_RS06985) and (ECEC1869_RS07000 or ECEC1869_RS19240)

31. Dimethyl sulfoxide reductase (Demethylmenaquinol 8), EC 1.8.5.3
   2-Demethylmenaquinol 8 + Dimethyl sulfoxide → 2-Demethylmenaquinone 8 + Dimethyl sulfide + H2O  (cytosol)
   Genes: (ECEC1869_RS0127770 or WP_001508658.1 or ECEC1869_RS20005) and (ECEC1869_RS09285 or ECEC1869_RS19995) and (ECEC1869_RS09280 or ECEC1869_RS20000)

32. NADH dehydrogenase (demethylmenaquinone-8 & 0 protons), EC 1.6.5.3
   2-Demethylmenaquinone 8 + H+ + NADH → 2-Demethylmenaquinol 8 + NAD+  (cytosol)
   Genes: WP_001301763.1 or ECEC1869_RS18100

33. Dimethyl sulfoxide reductase (2-demethylmenaquinone), periplasmatic
   2-Demethylmenaquinol 8 [cytosol] + Dimethyl sulfoxide [periplasm] → 2-Demethylmenaquinone 8 [cytosol] + Dimethyl sulfide [periplasm] + H2O [periplasm]

34. Trimethylamine N-oxide reductase (demethylmenaquinol 8), EC 1.6.6.9
   2-Demethylmenaquinol 8 + H+ + Trimethylamine N-oxide → 2-Demethylmenaquinone 8 + H2O + trimethylamine  (cytosol)
   Genes: (ECEC1869_RS20005 or ECEC1869_RS0127770 or WP_001508658.1) and (ECEC1869_RS09280 or ECEC1869_RS20000) and (ECEC1869_RS09285 or ECEC1869_RS19995)

35. NADH dehydrogenase (ubiquinone-8 ), EC 1.6.5.3
   H+ + NADH + Ubiquinone-8 → NAD+ + Ubiquinol-8  (cytosol)
   Genes: ECEC1869_RS18100 or WP_001301763.1

36. NADH dehydrogenase (ubiquinone-8 & 3.5 protons), periplasmatic
   4.5 H+ [cytosol] + NADH [cytosol] + Ubiquinone-8 [cytosol] → 3.5 H+ [periplasm] + NAD+ [cytosol] + Ubiquinol-8 [cytosol]

37. Nitrate reductase (Ubiquinol-8), periplasmatic
   2 H+ [cytosol] + Nitrate [cytosol] + Ubiquinol-8 [cytosol] → H2O [cytosol] + 2 H+ [periplasm] + Nitrite [cytosol] + Ubiquinone-8 [cytosol]

38. Respiratory nitrate reductase, periplasmic (Ubiquinol), periplasmatic
   Nitrate [periplasm] + Ubiquinol-8 [cytosol] → H2O [periplasm] + Nitrite [periplasm] + Ubiquinone-8 [cytosol]

39. sn-glycerol 3-phosphate:quinone oxidoreductase
   Glycerol 3-phosphate + Chinone ⇌ Dihydroxyacetone phosphate + Hydroquinone  (cytosol)
   Genes: WP_000448121.1

Genes: ECEC1869_RS0127770, WP_001508658.1, ECEC1869_RS20005, ECEC1869_RS09285, ECEC1869_RS19995, ECEC1869_RS09280, ECEC1869_RS20000, ECEC1869_RS19810, WP_000055981.1, ECEC1869_RS20445, ECEC1869_RS21965, ECEC1869_RS02190, WP_001287049.1, WP_000796310.1, ECEC1869_RS19245, ECEC1869_RS06985, ECEC1869_RS07000, ECEC1869_RS19240, ECEC1869_RS18100, WP_001301763.1, ECEC1869_RS01370, WP_000448121.1